BA (cumbof/muODE): CDP-6-deoxy-D-gulose biosynthesis
Organism: an organism or community that the file does not name
5 reactions and 1 gene.

1. alpha-D-Glucose 1-phosphate 1,6-phosphomutase (rxn00704_c0), EC 5.4.2.2
   Glucose-1-phosphate <-> D-glucose-6-phosphate  (cytosol)
   Genes: AP009256_1_376

2. D-Ribose 1,5-phosphomutase (rxn00778_c0), EC 5.4.2.2
   Ribose 1-phosphate <-> ribose-5-phosphate  (cytosol)
   Genes: AP009256_1_376

3. alpha-D-Hexose 1-phosphate 1,6-phosphomutase (rxn02379_c0), EC 5.4.2.2
   alpha-D-Hexose 1-phosphate <-> alpha-D-Hexose 6-phosphate  (cytosol)
   Genes: AP009256_1_376

4. alpha-D-glucose 1,6-phosphomutase (rxn12204_c0), EC 5.4.2.2
   Glucose-1-phosphate <-> beta-D-Glucose 6-phosphate  (cytosol)
   Genes: AP009256_1_376

5. D-Ribose 1,5-phosphomutase (rxn15115_c0), EC 5.4.2.2
   Ribose 1-phosphate <-> alpha-D-Ribose 5-phosphate  (cytosol)
   Genes: AP009256_1_376